One subsystem of SRR9222152.asm1 (Gibbons-Lab/2021_microbiome_course_data), a genome-scale metabolic model of an organism or community that the file does not name: 4 reactions and 2 genes.
The model file names no subsystems; reactions are grouped by the subsystem or pathway that their identifiers have in BiGG, VMH, KEGG or MetaCyc, so a group may be only a fragment of its pathway.

1. GDP mannose 6 dehydrogenase
   GDP-D-mannose + H2O + 2 NAD+ -> GDP D mannuronate + 3 H+ + 2 NADH  (cytosol)
   Genes: k141_1566_42

2. Prealginate biosynthesis from KT2440
   5 GDP D mannuronate [cytosol] + H2O [cytosol] -> 5 GDP [cytosol] + 5 H+ [periplasm] + Prealginate KT2440 beta 1 4 linked copolymers of beta D mannuronic acid 5 units [periplasm]

3. O Acetylation of Alginate  5 units   acetyl coa dependent
   5 Acetyl-CoA [cytosol] + Prealginate KT2440 beta 1 4 linked copolymers of beta D mannuronic acid 5 units [periplasm] -> Alginate 5 units of D mannuronate completelly acetylated [periplasm] + 5 CoA [cytosol]
   Genes: k141_1441_34

4. Alginate secretion  AlgE dependent
   Alginate 5 units of D mannuronate completelly acetylated [periplasm] -> Alginate 5 units of D mannuronate completelly acetylated [extracellular space]

Subsystem: Alginate biosynthesis